Path2Models BMID000000142787: Isoquinoline alkaloid biosynthesis
Organism: Listeria monocytogenes serotype 4a (strain L99)
2 reactions and 2 genes.
The model assigns no subsystems; reactions are grouped by the KEGG pathway of their KEGG reaction, so a group may be only a fragment of its pathway. Arrows are two-way because the pipeline did not curate directions.

reaction | equation | compartment | EC | gene rule | PMID
MNXR32524_i: L-tyrosine:2-oxoglutarate aminotransferase | 2-oxoglutarate + L-tyrosine zwitterion <=> 3-(4-hydroxyphenyl)pyruvate + L-glutamate | intracellular | 2.6.1.1, 2.6.1.5, 2.6.1.57, 2.6.1.9 | lmo4a_1954 or lmo4a_1982 | -
MNXR14134_i: L-Tyrosine:oxygen oxidoreductase (deaminating) | H(+) + H2O + dioxygen + L-tyrosine zwitterion <=> H(+) + NH4(+) + 3-(4-hydroxyphenyl)pyruvate + hydrogen peroxide | intracellular | 1.4.3.2 | lmo4a_1954 or lmo4a_1982 | -